Organism: Rattus norvegicus
Category: Metabolic

## Summary
A triglyceride (TG, triacylglycerol, TAG, or triacylglyceride) is an ester derived from glycerol and three fatty acids. Triglycerides are the main constituents of body fat in humans and other animals, as well as vegetable fat. They are also present in the blood to enable the bidirectional transference of adipose fat and blood glucose from the liver, and are a major component of human skin oils (Wikipedia). De novo biosynthesis of triglycerides is also known as the phosphatidic acid pathway, and it is mainly associated with the liver and adipose tissue. All membrane-localized enzymes are coloured dark green in the image. First, dihydroxyacetone phosphate (or glycerone phosphate) from glycolysis is used by the cytosolic enzyme glycerol-3-phosphate dehydrogenase [NAD(+)] to synthesize sn-glycerol 3-phosphate. Second, the mitochondrial outer membrane enzyme glycerol-3-phosphate acyltransferase esterifies an acyl-group to the sn-1 position of sn-glycerol 3-phosphate to form 1-acyl-sn-glycerol 3-phosphate (lysophosphatidic acid or LPA). The next three steps are localized to the endoplasmic reticulum membrane. The enzyme 1-acyl-sn-glycerol-3-phosphate acyltransferase converts LPA into phosphatidic acid (1,2-diacyl-sn-glycerol 3-phosphate) by esterifying an acyl-group to the sn-2 position of the glycerol backbone. Next, magnesium-dependent phosphatidate phosphatase catalyzes the conversion of phosphatidic acid into diacylglycerol. Last, the enzyme diacylglycerol O-acyltransferase synthesizes triacylglycerol from diacylglycerol and a fatty acyl-CoA.

## Proteins
Glycerol-3-phosphate dehydrogenase [NAD(+)] (Gpd1l, D3ZAP9); Glycerol-3-phosphate acyltransferase 2, mitochondrial (Gpat2, D3ZI76); 1-acylglycerol-3-phosphate O-acyltransferase 1; Lipin 2; Diacylglycerol O-acyltransferase 1 (Dgat1, Q9ERM3)

## Metabolites
Coenzyme A; DG(i-20:0/i-14:0/0:0); Dihydroxyacetone phosphate; Glycerol 3-phosphate; Hydrogen Ion; Isoeicosanoyl-CoA; Isoheptadecanoyl-CoA; Isotetradecanoyl-CoA; LPA(i-20:0/0:0); NAD; NADH; PA(i-20:0/i-14:0); Phosphate; TG(i-20:0/i-14:0/i-17:0); Water

## Steps
1. NADH + Dihydroxyacetone phosphate + Hydrogen Ion => NAD + Glycerol 3-phosphate; enzyme: Glycerol-3-phosphate dehydrogenase [NAD(+)], cytoplasmic (Gpd1l)
2. Isoeicosanoyl-CoA + Glycerol 3-phosphate => Coenzyme A + LPA(i-20:0/0:0); enzyme: Glycerol-3-phosphate acyltransferase 2, mitochondrial (Gpat2)
3. Transport: LPA(i-20:0/0:0) [Mitochondrial Outer Membrane] => LPA(i-20:0/0:0) [Endoplasmic Reticulum Membrane]
4. LPA(i-20:0/0:0) + Isotetradecanoyl-CoA => Coenzyme A + PA(i-20:0/i-14:0); enzyme: 1-acylglycerol-3-phosphate O-acyltransferase 1
5. Water + PA(i-20:0/i-14:0) => Phosphate + DG(i-20:0/i-14:0/0:0); enzyme: Lipin 2
6. Isoheptadecanoyl-CoA + DG(i-20:0/i-14:0/0:0) => Coenzyme A + TG(i-20:0/i-14:0/i-17:0); enzyme: Diacylglycerol O-acyltransferase (Dgat1)

## Linked pathways
Glycolysis via Dihydroxyacetone phosphate

Pathway: De Novo Triacylglycerol Biosynthesis TG(i-20:0/i-14:0/i-17:0) (SMP0107510, PW108551)